Phenylalanine metabolism in Citrobacter freundii ATCC 8090 = MTCC 1658
Subsystem of AGORA 1.03 Citrobacter freundii ATCC 8090 = MTCC 1658, a genome-scale metabolic model of Citrobacter freundii ATCC 8090 = MTCC 1658. It holds 25 reactions and 35 genes.

1. 3-hydroxycinnamate hydroxylase, EC 1.14.13.127
   3-hydroxycinnamic acid + H+ + NADH + O2 => 2,3-dihydroxicinnamic acid + H2O + NAD+  (cytosol)
   Genes: g.23271.CDS.2143

2. 2,3-dihydroxycinnamate 1,2-dioxygenase, EC 1.13.11.16
   2,3-dihydroxicinnamic acid + O2 => H+ + 2-hydroxy-6-ketononatrienedioate  (cytosol)
   Genes: g.23271.CDS.2007

3. 2-hydroxy-6-ketononotrienedioate hydrolase, EC 3.7.1.14
   H2O + 2-hydroxy-6-ketononatrienedioate => Fumarate + H+ + 2-Oxopent-4-enoate  (cytosol)
   Genes: g.23271.CDS.2842

4. 2-oxopent-4-enoate hydratase, EC 4.2.1.80
   H2O + 2-Oxopent-4-enoate => 4-Hydroxy-2-oxopentanoate  (cytosol)
   Genes: g.23271.CDS.2751

5. 4-hydroxy-2-oxopentanoate aldolase, EC 4.1.2, 4.1.2.n4, 4.1.3.39
   4-Hydroxy-2-oxopentanoate => acetaldehyde + pyruvate  (cytosol)
   Genes: ((g.23271.CDS.2447)) or ((g.23271.CDS.2447))

6. 3-(3-hydroxy-phenyl)propionate hydroxylase, EC 1.14.13.127
   3-(3-hydroxy-phenyl)propionate + H+ + NADH + O2 => 3-(2,3-Dihydroxyphenyl)propanoate + H2O + NAD+  (cytosol)
   Genes: g.23271.CDS.2143

7. 2,3-dihydroxypheylpropionate 1,2-dioxygenase, EC 1.13.11.16
   3-(2,3-Dihydroxyphenyl)propanoate + O2 => H+ + 2-Hydroxy-6-oxonona-2,4-diene-1,9-dioate  (cytosol)
   Genes: g.23271.CDS.2007

8. 2-hydroxy-6-ketonona-2,4-dienedioic acid hydrolase, EC 3.7.1.14
   H2O + 2-Hydroxy-6-oxonona-2,4-diene-1,9-dioate => H+ + 2-Oxopent-4-enoate + Succinate  (cytosol)
   Genes: g.23271.CDS.2842

9. Cinnamate dioxygenase, EC 1.14.12.19
   trans-Cinnamate + H+ + NADH + O2 => cis-3-(3-carboxyethenyl)-3,5-cyclohexadiene-1,2-diol + NAD+  (cytosol)
   Genes: ((g.23271.CDS.2923)) or ((g.23271.CDS.2115))

10. 2,3-dihydroxycinnamate dehydrogenase, EC 1.3.1.87
   cis-3-(3-carboxyethenyl)-3,5-cyclohexadiene-1,2-diol + NAD+ => 2,3-dihydroxicinnamic acid + H+ + NADH  (cytosol)
   Genes: g.23271.CDS.2377

11. 3-deoxy-D-arabino-heptulosonate 7-phosphate synthetase, EC 2.5.1.54
   D-Erythrose 4-phosphate + H2O + Phosphoenolpyruvate => 2-Dehydro-3-deoxy-D-arabino-heptonate 7-phosphate + phosphate  (cytosol)
   Genes: g.23271.CDS.3783 or g.23271.CDS.1287 or g.23271.CDS.284

12. 3-dehydroquinate synthase, EC 4.2.3.4
   2-Dehydro-3-deoxy-D-arabino-heptonate 7-phosphate => 3-Dehydroquinate + phosphate  (cytosol)
   Genes: g.23271.CDS.1347

13. 3-dehydroquinate dehydratase, irreversible, EC 4.2.1.10
   3-Dehydroquinate => 3-Dehydroshikimate + H2O  (cytosol)
   Genes: g.23271.CDS.8

14. shikimate dehydrogenase, EC 1.1.1.25, 1.1.1.282
   3-Dehydroshikimate + H+ + NADPH <=> NADP+ + Shikimate  (cytosol)
   Genes: ((g.23271.CDS.4246)) or ((g.23271.CDS.994)) or ((g.23271.CDS.4679))

15. shikimate kinase, EC 2.7.1.71
   ATP + Shikimate => ADP + H+ + Shikimate 5-phosphate  (cytosol)
   Genes: 1006003.3.peg.1720 or 1006003.3.peg.413

16. 3-phosphoshikimate 1-carboxyvinyltransferase, EC 2.5.1.19
   Phosphoenolpyruvate + Shikimate 5-phosphate <=> 5-O-(1-Carboxyvinyl)-3-phosphoshikimate + phosphate  (cytosol)
   Genes: 1006003.3.peg.1018

17. chorismate synthase, EC 4.2.3.5
   5-O-(1-Carboxyvinyl)-3-phosphoshikimate => chorismate + phosphate  (cytosol)
   Genes: 1006003.3.peg.2608

18. chorismate mutase, EC 5.4.99.5
   chorismate => Prephenate  (cytosol)
   Genes: 1006003.3.peg.3006 or 1006003.3.peg.3007

19. L-arogenate:2-oxoglutarate aminotransferase
   L-Arogenate + Oxaloacetate <=> L-aspartate(1-) + Prephenate  (cytosol)
   Genes: 1006003.3.peg.1195 or 1006003.3.peg.2260 or 1006003.3.peg.2264 or 1006003.3.peg.2377 or 1006003.3.peg.2906 or 1006003.3.peg.3182 or 1006003.3.peg.336 or 1006003.3.peg.4141 or 1006003.3.peg.472 or 1006003.3.peg.998

20. prephenate dehydratase, EC 4.2.1.51, 4.2.1.91
   H+ + Prephenate => CO2 + H2O + keto-phenylpyruvate  (cytosol)
   Genes: 1006003.3.peg.3007

21. Phenylalanine Transaminase, EC 2.6.1.1, 2.6.1.5, 2.6.1.57
   2-Oxoglutarate + L-phenylalanine <=> L-glutamate(1-) + keto-phenylpyruvate  (cytosol)
   Genes: 1006003.3.peg.2377

22. Melilotate 3-monooxygenase
   H+ + Melilotate + NADH + O2 => 3-(2,3-Dihydroxyphenyl)propanoate + H2O + NAD+  (cytosol)
   Genes: g.23271.CDS.2143

23. L-Phenylalanine Carboxy-Lyase, EC 4.1.1.28, 4.1.1.53
   H+ + L-phenylalanine => CO2 + 2-phenylethanaminium  (cytosol)
   Genes: g.23271.CDS.3412

24. Phenylpropanoate Dioxygenase, EC 1.14.12.19
   H+ + NADH + O2 + Phenylpropanoate => cis-3-(3-carboxyethyl)-3,5-cyclohexadiene-1,2-diol + NAD+  (cytosol)
   Genes: ((g.23271.CDS.2923)) or ((g.23271.CDS.2115)) or ((g.23271.CDS.2050) and (g.23271.CDS.2775))

25. 2,3-dihydroxyphenylpropionate dehydrogenase, EC 1.3.1.87
   cis-3-(3-carboxyethyl)-3,5-cyclohexadiene-1,2-diol + NAD+ => 3-(2,3-Dihydroxyphenyl)propanoate + H+ + NADH  (cytosol)
   Genes: g.23271.CDS.2377